1338.85 (emmamglass/PATHGENN): Inositol phosphate metabolism
Organism: Streptococcus intermedius
3 reactions and 2 genes.
The model file names no subsystems; reactions are grouped by the subsystem or pathway that their identifiers have in BiGG, VMH, KEGG or MetaCyc, so a group may be only a fragment of its pathway.
The model names genes by KEGG entries, such as liv:LIV_1702. These are probably homologs, not this organism's own genes.

1. scyllo-inositol:NADP+ oxidoreductase, EC 1.1.1.-, 1.1.1.371
   scyllo-Inositol + NADP <=> 2-Inosose + NADPH + H+  (cytosol)
   Genes: liv:LIV_1702

2. 1D-myo-Inositol 1-phosphate phosphohydrolase, EC 3.1.3.25
   Inositol 1-phosphate + H2O => L-Inositol + Phosphate  (cytosol)
   Genes: siu:SII_0534

3. 1D-myo-Inositol 4-phosphate phosphohydrolase, EC 3.1.3.25
   Inositol 4-phosphate + H2O => Phosphate + L-Inositol  (cytosol)
   Genes: siu:SII_0534